One subsystem of NT5044 (franciscozorrilla/melanie_screen_GEMs), a genome-scale metabolic model of an organism or community that the file does not name: 10 reactions and 11 genes.
The model file names no subsystems; reactions are grouped by the subsystem or pathway that their identifiers have in BiGG, VMH, KEGG or MetaCyc, so a group may be only a fragment of its pathway.

1. FRD, EC 1.3.5.1
   FADH2 + Fumarate → FAD + Succinate  (cytosol)
   Genes: NC_017867_1_1025

2. Succinyl-CoA synthetase (ADP-forming), EC 6.2.1.5
   ATP + CoA + Succinate ⇌ ADP + Phosphate + Succinyl-CoA  (cytosol)
   Genes: NC_017867_1_780 and NC_017867_1_781

3. Fumarate reductase
   Fumarate + Menaquinol 8 → Menaquinone 8 + Succinate  (cytosol)
   Genes: NC_017867_1_1024 or (NC_017867_1_1024 and NC_017867_1_1025)

4. Fumarate reductase, EC 1.3.99.1
   2-Demethylmenaquinol 8 + Fumarate → 2-Demethylmenaquinone 8 + Succinate  (cytosol)
   Genes: NC_017867_1_1024 or (NC_017867_1_1024 and NC_017867_1_1025)

5. Malate dehydrogenase, EC 1.1.1.37
   L-Malate + NAD+ ⇌ H+ + NADH + Oxaloacetate  (cytosol)
   Genes: NC_017867_1_1172 or NC_017867_1_1258

6. Citrate synthase, EC 2.3.3.3
   Acetyl-CoA + H2O + Oxaloacetate → Citrate + CoA + H+  (cytosol)
   Genes: NC_017867_1_514

7. Aconitase, EC 4.2.1.3
   Citrate ⇌ Isocitrate  (cytosol)
   Genes: NC_017867_1_1090

8. Isocitrate dehydrogenase (NADP), EC 1.1.1.42
   Isocitrate + NADP+ ⇌ 2-Oxoglutarate + CO2 + NADPH  (cytosol)
   Genes: NC_017867_1_733

9. 2-Oxogluterate dehydrogenase, EC 2.3.1.61
   2-Oxoglutarate + CoA + NAD+ → CO2 + NADH + Succinyl-CoA  (cytosol)
   Genes: NC_017867_1_673

10. Succinate dehydrogenase, EC 1.3.5.1
   FADH2 + Fumarate → FAD + Succinate  (cytosol)
   Genes: NC_017867_1_1024 or NC_017867_1_1309 or (NC_017867_1_1024 and NC_017867_1_1025)

Genes: NC_017867_1_1090, NC_017867_1_673, NC_017867_1_514, NC_017867_1_1025, NC_017867_1_1024, NC_017867_1_733, NC_017867_1_1172, NC_017867_1_1258, NC_017867_1_1309, NC_017867_1_780, NC_017867_1_781

Subsystem: Citric Acid Cycle